Fatty acid biosynthesis in an organism or community that the file does not name
Subsystem of EhepatopenaeiTH1 (maureencarey/paradigm), a genome-scale metabolic model of an organism or community that the file does not name. It holds 16 reactions and 1 gene.
The model file names no subsystems; reactions are grouped by the subsystem or pathway that their identifiers have in BiGG, VMH, KEGG or MetaCyc, so a group may be only a fragment of its pathway.

1. Fatty acid  CoA ligase  octadecynoate
   ATP + Coenzyme A + Octadecadienoate n C182 => AMP + Octadecynoyl CoA n C182CoA + Diphosphate  (cytoplasm)
   Genes: EHP00_2001-t39_1-p1

2. Phospholipase A2 (16:1(9Z)/16:1(9Z)) (phosphatidylethanolamine)
   H2O + Phosphatidylethanolamine (dihexadec-9enoyl, n-C16:1) => 1-Acyl-sn-glycero-3-phosphoethanolamine (n-C16:1) + H+ + Hexadecenoate (n-C16:1)  (cytoplasm)

3. Phospholipase D (18:1(9Z)/18:2(9Z,12Z)) (phosphatidylethanolamine)
   H2O + Phosphatidylethanolamine(18:1(9Z)/18:2(9Z,12Z)) => Ethanolamine + H+ + 1-9-octadecenoyl-2-9,12-octadecadienoyl-sn-glycerol-3-phosphate  (cytoplasm)

4. Phospholipase D (18:0/18:3(6Z,9Z,12Z)) (phosphatidylcholine)
   H2O + Phosphatidylcholine(18:0/18:3(6Z,9Z,12Z)) => Choline + H+ + 1-octadecanoyl-2-6,9,12-octadecatrienoyl-sn-glycerol-3-phosphate  (cytoplasm)

5. Phospholipase A2 (18:2(9Z,12Z)/18:2(9Z,12Z)) (phosphatidylethanolamine)
   H2O + Phosphatidylethanolamine(18:2(9Z,12Z)/18:2(9Z,12Z)) => 1-18:2(9Z,12Z)-2-lysophosphatidylethanolamine + H+ + Linoleic acid (all cis C18:2) n-6  (cytoplasm)

6. Phospholipase A2 (18:1(9Z)/14:0) (phosphatidylethanolamine)
   H2O + Phosphatidylethanolamine(18:1(9Z)/14:0) => 1-Acyl-sn-glycero-3-phosphoethanolamine (n-C18:1) + H+ + Tetradecanoate (n-C14:0)  (cytoplasm)

7. Phospholipase A2 (18:2(9Z,12Z)/20:4(5Z,8Z,11Z,14Z)) (phosphatidylcholine)
   H2O + Phosphatidylcholine(18:2(9Z,12Z)/20:4(5Z,8Z,11Z,14Z)) => 1-18:2(9Z,12Z)-2-lysophosphatidylcholine + Arachidonic acid + H+  (cytoplasm)

8. Phospholipase D (16:0/20:5(5Z,8Z,11Z,14Z,17Z)) (phosphatidylethanolamine)
   H2O + Phosphatidylethanolamine(16:0/20:5(5Z,8Z,11Z,14Z,17Z)) => Ethanolamine + H+ + 1-hexadecanoyl-2-5,8,11,14,17-eicosapentaenoyl-sn-glycerol-3-phosphate  (cytoplasm)

9. Phospholipase D (18:2(9Z,12Z)/16:1(9Z)) (phosphatidylethanolamine)
   H2O + Phosphatidylethanolamine(18:2(9Z,12Z)/16:1(9Z)) => Ethanolamine + H+ + 1-9,12-octadecadienoyl-2-9-hexadecenoyl-sn-glycerol-3-phosphate  (cytoplasm)

10. Phospholipase A2 (18:1(9Z)/16:1(9Z)) (phosphatidylcholine)
   H2O + Phosphatidylcholine(18:1(9Z)/16:1(9Z)) => 1-18:1(9Z)-2-lysophosphatidylcholine + H+ + Hexadecenoate (n-C16:1)  (cytoplasm)

11. Phospholipase D (18:0/16:1(9Z)) (phosphatidylethanolamine)
   H2O + Phosphatidylethanolamine(18:0/16:1(9Z)) => Ethanolamine + H+ + 1-octadecanoyl-2-9-hexadecenoyl-sn-glycerol-3-phosphate  (cytoplasm)

12. Phospholipase D (18:1(9Z)/16:0) (phosphatidylethanolamine)
   H2O + Phosphatidylethanolamine(18:1(9Z)/16:0) => Ethanolamine + H+ + 1-(9Z)-octadecenoyl,2-hexadecanoyl-sn-glycerol 3-phosphate  (cytoplasm)

13. Phospholipase A2 (16:0/22:6(4Z,7Z,10Z,13Z,16Z,19Z)) (phosphatidylethanolamine)
   H2O + Phosphatidylethanolamine(16:0/22:6(4Z,7Z,10Z,13Z,16Z,19Z)) => 1-Acyl-sn-glycero-3-phosphoethanolamine (n-C16:0) + Cervonic acid, C22:6 n-3 + H+  (cytoplasm)

14. Phospholipase D (16:1(9Z)/18:3(6Z,9Z,12Z)) (phosphatidylcholine)
   H2O + Phosphatidylcholine(16:1(9Z)/18:3(6Z,9Z,12Z)) => Choline + H+ + 1-9-hexadecenoyl-2-6,9,12-octadecatrienoyl-sn-glycerol-3-phosphate  (cytoplasm)

15. Phospholipase D (18:2(9Z,12Z)/16:1(9Z)) (phosphatidylcholine)
   H2O + Phosphatidylcholine(18:2(9Z,12Z)/16:1(9Z)) => Choline + H+ + 1-9,12-octadecadienoyl-2-9-hexadecenoyl-sn-glycerol-3-phosphate  (cytoplasm)

16. Phospholipase D (18:1(9Z)/18:2(9Z,12Z)) (phosphatidylcholine)
   H2O + Phosphatidylcholine(18:1(9Z)/18:2(9Z,12Z)) => Choline + H+ + 1-9-octadecenoyl-2-9,12-octadecadienoyl-sn-glycerol-3-phosphate  (cytoplasm)